Cysteine and methionine metabolism - Clostridium sp. SY8519
KEGG pathway cls00270
Organism: Clostridium sp. SY8519 (Prokaryotes > Bacteria > Clostridia > Clostridium)
Genes are placed on KEGG's reference pathway by orthology. The organism may not use every step.
Class: Metabolism > Amino acid metabolism

Cysteine and methionine are sulfur-containing amino acids. Cysteine is synthesized from serine through different pathways in different organism groups. In bacteria and plants, cysteine is converted from serine (via acetylserine) by transfer of hydrogen sulfide. In animals, methionine-derived homocysteine is used as sulfur source and its condensation product with serine (cystathionine) is converted to cysteine. Cysteine is metabolized to pyruvate in multiple routes. Methionine is an essential amino acid, which animals cannot synthesize. In bacteria and plants, methionine is synthesized from aspartate. S-Adenosylmethionine (SAM), synthesized from methionine and ATP, is a methyl group donor in many important transfer reactions including DNA methylation for regulation of gene expression. SAM may also be used to regenerate methionine in the methionine salvage pathway.

[Cysteine biosynthesis, serine => cysteine (module M00021, complete in this genome)]
1. L-Serine <=> O-Acetyl-L-serine. L-Serine + Acetyl-CoA <=> O-Acetyl-L-serine + CoA (R00586, EC 2.3.1.30). Catalysed by serine O-acetyltransferase: CysE (CXIVA_25440), CXIVA_24480.
2. O-Acetyl-L-serine + Hydrogen sulfide => L-Cysteine. O-Acetyl-L-serine + Hydrogen sulfide <=> L-Cysteine + Acetate (R00897, EC 2.5.1.47). Catalysed by cysteine synthase: CXIVA_00450.

[Methionine biosynthesis, aspartate => homoserine => methionine (module M00017, partly present)]
1. L-Aspartate => 4-Phospho-L-aspartate. ATP + L-Aspartate <=> ADP + 4-Phospho-L-aspartate (R00480, EC 2.7.2.4). Catalysed by aspartate kinase: CXIVA_20330.
2. 4-Phospho-L-aspartate => L-Aspartate 4-semialdehyde. L-Aspartate 4-semialdehyde + Orthophosphate + NADP+ <=> 4-Phospho-L-aspartate + NADPH + H+ (R02291, EC 1.2.1.11). Catalysed by aspartate-semialdehyde dehydrogenase: CXIVA_24130.
3. L-Aspartate 4-semialdehyde <=> L-Homoserine. L-Homoserine + NAD+ <=> L-Aspartate 4-semialdehyde + NADH + H+ (R01773, EC 1.1.1.3). Catalysed by homoserine dehydrogenase: ThrA (CXIVA_02060), CXIVA_09500. Alternatively: L-Homoserine + NADP+ <=> L-Aspartate 4-semialdehyde + NADPH + H+ (R01775, EC 1.1.1.3). Catalysed by homoserine dehydrogenase: ThrA, CXIVA_09500.
4. L-Homoserine <=> O-Succinyl-L-homoserine. Succinyl-CoA + L-Homoserine <=> CoA + O-Succinyl-L-homoserine (R01777, EC 2.3.1.46). Catalysed by homoserine O-succinyltransferase/O-acetyltransferase: CXIVA_09140.
5. O-Succinyl-L-homoserine => L-Cystathionine. Reaction R03260. No gene is listed for this step.
6. From the product of step 3: L-Homoserine => O-Phospho-L-homoserine. Reaction R01771. No gene is listed for this step.
7. O-Phospho-L-homoserine => L-Cystathionine. Reaction R13363. No gene is listed for this step.
8. L-Cystathionine => L-Homocysteine. L-Cystathionine + H2O <=> L-Homocysteine + Ammonia + Pyruvate (R01286, EC 4.4.1.13). Catalysed by cysteine-S-conjugate beta-lyase: CXIVA_08540.
9. L-Homocysteine => L-Methionine. 5-Methyltetrahydrofolate + L-Homocysteine <=> Tetrahydrofolate + L-Methionine (R00946, EC 2.1.1.13). Catalysed by 5-methyltetrahydrofolate--homocysteine methyltransferase: MetH (CXIVA_15370), CXIVA_22570; methionine synthase / methylenetetrahydrofolate reductase (NADH): CXIVA_07610.

[Methionine degradation (module M00035, partly present)]
1. L-Methionine => S-Adenosyl-L-methionine. Orthophosphate + Diphosphate + S-Adenosyl-L-methionine <=> ATP + L-Methionine + H2O (R00177, EC 2.5.1.6). Catalysed by S-adenosylmethionine synthetase: MetK (CXIVA_11730).
2. S-Adenosyl-L-methionine => S-Adenosyl-L-homocysteine. Reaction R04858. No gene is listed for this step.
3. S-Adenosyl-L-homocysteine => L-Homocysteine. S-Adenosyl-L-homocysteine + H2O <=> Adenosine + L-Homocysteine (R00192, EC 3.13.2.1). Catalysed by adenosylhomocysteinase: SAM1 (CXIVA_05240).
4. L-Serine + L-Homocysteine => L-Cystathionine. Reaction R01290. No gene is listed for this step.

[Further reactions]
- 5'-Methylthioadenosine => S-Methyl-5-thio-D-ribose 1-phosphate. 5'-Methylthioadenosine + Orthophosphate <=> Adenine + S-Methyl-5-thio-D-ribose 1-phosphate (R01402, EC 2.4.2.28). Catalysed by purine-nucleoside/S-methyl-5'-thioadenosine phosphorylase / adenosine deaminase: CXIVA_20970.
- S-Methyl-5-thio-D-ribose 1-phosphate <=> S-Methyl-5-thio-D-ribulose 1-phosphate (R04420, EC 5.3.1.23). Catalysed by methylthioribose-1-phosphate isomerase: GCN3 (CXIVA_16540).
- Methanethiol => L-Methionine. O-Acetyl-L-homoserine + Methanethiol <=> L-Methionine + Acetate (R00651, EC 2.5.1.49). Catalysed by O-acetylhomoserine (thiol)-lyase: ET17 (CXIVA_11140), ET17 (CXIVA_13540), CXIVA_15170.
- 5'-Methylthioadenosine => 5'-S-Methyl-5'-thioinosine. 5'-Methylthioadenosine + H2O <=> 5'-S-Methyl-5'-thioinosine + Ammonia (R09660, EC 3.5.4.31). Catalysed by 5-methylthioadenosine/S-adenosylhomocysteine deaminase: SsnA (CXIVA_24580).
- S-Inosyl-L-homocysteine => S-Adenosyl-L-homocysteine. S-Adenosyl-L-homocysteine + H2O <=> S-Inosyl-L-homocysteine + Ammonia (R00193, EC 3.5.4.28). Catalysed by 5-methylthioadenosine/S-adenosylhomocysteine deaminase: SsnA.
- L-Homoserine => O-Acetyl-L-homoserine. Acetyl-CoA + L-Homoserine <=> CoA + O-Acetyl-L-homoserine (R01776, EC 2.3.1.31). Catalysed by homoserine O-succinyltransferase/O-acetyltransferase: CXIVA_09140.
- O-Acetyl-L-homoserine => L-Homocysteine. O-Acetyl-L-homoserine + Hydrogen sulfide <=> L-Homocysteine + Acetate (R01287, EC 2.5.1.49). Catalysed by O-acetylhomoserine (thiol)-lyase: ET17, CXIVA_15170.
- O-Acetyl-L-homoserine => L-Homocysteine. O-Acetyl-L-homoserine + Thiosulfate + Thioredoxin + H+ <=> L-Homocysteine + Sulfite + Thioredoxin disulfide + Acetate (R02026). Catalysed by O-acetylhomoserine (thiol)-lyase: ET17, CXIVA_15170.
- 2-Oxobutanoate <=> (S)-2-Aminobutanoate. (S)-2-Aminobutanoate + 2-Oxoglutarate <=> 2-Oxobutanoate + L-Glutamate (R10991, EC 2.6.1.42). Catalysed by branched-chain amino acid aminotransferase: CXIVA_16530.
- (S)-2-Aminobutanoate => gamma-L-Glutamyl-L-2-aminobutyrate. ATP + L-Glutamate + (S)-2-Aminobutanoate <=> ADP + Orthophosphate + gamma-L-Glutamyl-L-2-aminobutyrate (R10993, EC 6.3.2.2). Catalysed by glutamate---cysteine ligase: CXIVA_15260.
- L-Cysteine <=> Pyruvate. L-Cysteine + H2O <=> Hydrogen sulfide + Pyruvate + Ammonia (R00782, EC 4.4.1.13). Catalysed by cysteine-S-conjugate beta-lyase: CXIVA_08540.
- 3-Sulfino-L-alanine => 3-Sulfinylpyruvate. 3-Sulfino-L-alanine + 2-Oxoglutarate <=> 3-Sulfinylpyruvate + L-Glutamate (R02619, EC 2.6.1.1). Catalysed by aspartate aminotransferase: AvtA (CXIVA_19770); aspartate aminotransferase: CXIVA_08910.
- Mercaptopyruvate => 3-Mercaptolactate. 3-Mercaptolactate + NAD+ <=> Mercaptopyruvate + NADH + H+ (R03104, EC 1.1.1.27). Catalysed by L-lactate dehydrogenase: CXIVA_19490.
- L-Cysteine <=> Mercaptopyruvate. L-Cysteine + 2-Oxoglutarate <=> Mercaptopyruvate + Glutamate (R00896, EC 2.6.1.1). Catalysed by aspartate aminotransferase: AvtA; aspartate aminotransferase: CXIVA_08910.
- L-Cysteate <=> 3-Sulfopyruvate. L-Cysteate + 2-Oxoglutarate <=> 3-Sulfopyruvate + L-Glutamate (R02433, EC 2.6.1.1). Catalysed by aspartate aminotransferase: AvtA; aspartate aminotransferase: CXIVA_08910.
- L-Cystine => Thiocysteine. L-Cystine + H2O <=> Pyruvate + Ammonia + Thiocysteine (R02408, EC 4.4.1.13). Catalysed by cysteine-S-conjugate beta-lyase: CXIVA_08540.
- O-Phospho-L-serine <=> 3-Phosphonooxypyruvate. O-Phospho-L-serine + 2-Oxoglutarate <=> 3-Phosphonooxypyruvate + L-Glutamate (R04173, EC 2.6.1.52). Catalysed by phosphoserine aminotransferase: CXIVA_21880.
- 3-Phosphonooxypyruvate <=> 3-Phospho-D-glycerate. 3-Phospho-D-glycerate + NAD+ <=> 3-Phosphonooxypyruvate + NADH + H+ (R01513, EC 1.1.1.95). Catalysed by D-3-phosphoglycerate dehydrogenase / 2-oxoglutarate reductase: CXIVA_21890.
- O-Phospho-L-serine => L-Cysteine. O-Phospho-L-serine + Hydrogen sulfide <=> L-Cysteine + Orthophosphate (R07274, EC 2.5.1.47). Catalysed by cysteine synthase: CXIVA_00450.

[Compounds on the reference map, across all species]
S-Adenosyl-L-methionine; S-Adenosyl-L-homocysteine; Pyruvate; L-Alanine; L-Aspartate; Glutathione; Sulfate; L-Serine; L-Methionine; Sulfite; L-Cysteine; 2-Oxobutanoate; L-Homocysteine; 5'-Methylthioadenosine; 3-Phospho-D-glycerate; L-Homoserine; Hydrogen sulfide; Methanethiol; L-Aspartate 4-semialdehyde; L-Cystine; L-Cysteate; 3-Sulfino-L-alanine; D-Cysteine; Mercaptopyruvate; O-Acetyl-L-serine; O-Phospho-L-serine; O-Acetyl-L-homoserine; O-Succinyl-L-homoserine; S-Adenosylmethioninamine; 4-Methylthio-2-oxobutanoic acid; 1-Aminocyclopropane-1-carboxylate; L-Homocystine; Thiocysteine; Dehydroalanine; L-Cystathionine; (S)-2-Aminobutanoate; L-Methionine S-oxide; 4-Phospho-L-aspartate; 5-Methylthio-D-ribose; N-Formylmethionine; 3-Phosphonooxypyruvate; S-Inosyl-L-homocysteine; S-Ribosyl-L-homocysteine; S-Methyl-5-thio-D-ribose 1-phosphate; S-Methyl-5-thio-D-ribulose 1-phosphate; Nicotianamine; Aminoacyl-L-methionine; S-Glutathionyl-L-cysteine; 3-Sulfinylpyruvate; 3-Sulfopyruvate; 3-Mercaptolactate; S-Sulfo-L-cysteine; Ethylene; 3-(Methylthio)propanoate; Sulfur dioxide; 1-Deoxy-D-xylulose 5-phosphate; HSO3-; (S)-3-Sulfolactate; (2R)-3-Sulfolactate; 1,2-Dihydroxy-5-(methylthio)pent-1-en-3-one; 2,3-Diketo-5-methylthiopentyl-1-phosphate; 2-Hydroxy-3-keto-5-methylthiopentenyl-1-phosphate; N-Acyl-L-homoserine lactone; 5'-S-Methyl-5'-thioinosine; gamma-L-Glutamyl-L-2-aminobutyrate; Ophthalmate; S-Methyl-1-thio-D-xylulose 5-phosphate

[Modules complete in this genome]
- Cysteine biosynthesis, serine => cysteine (M00021)

[Related pathways]
- Glycolysis / Gluconeogenesis; Alanine, aspartate and glutamate metabolism; Glycine, serine and threonine metabolism; Valine, leucine and isoleucine biosynthesis; Taurine and hypotaurine metabolism; Glutathione metabolism; Pyruvate metabolism; Propanoate metabolism; Pantothenate and CoA biosynthesis; Terpenoid backbone biosynthesis; Sulfur metabolism
